Pentose phosphate pathway in an organism or community that the file does not name
Subsystem of bin55.fa_assembly.RAST.mdl (vicru93/Community-scale-metabolic-modelling-in-AD), a genome-scale metabolic model of an organism or community that the file does not name. It holds 5 reactions and 20 genes.
The model file names no subsystems; reactions are grouped by the subsystem or pathway that their identifiers have in BiGG, VMH, KEGG or MetaCyc, so a group may be only a fragment of its pathway.

- deoxyribose-5-phosphate <=> Acetaldehyde + Glyceraldehyde3-phosphate in the cytosol. 2-deoxy-D-ribose-5-phosphate acetaldehyde-lyase (D-glyceraldehyde-3-phosphate-forming) (EC 4.1.2.4), encoded by bin55.fa_assembly.RAST.CDS.973_mRNA and bin55.fa_assembly.RAST.CDS.973. KEGG R01066; MetaNetX MNXR97787, MNXR141859.
- Glyceraldehyde3-phosphate + Sedoheptulose7-phosphate <=> ribose-5-phosphate + D-Xylulose5-phosphate in the cytosol. Sedoheptulose-7-phosphate:D-glyceraldehyde-3-phosphate glycolaldehyde transferase (EC 2.2.1.1), encoded by (bin55.fa_assembly.RAST.CDS.884_mRNA and bin55.fa_assembly.RAST.CDS.884) or (bin55.fa_assembly.RAST.CDS.304_mRNA and bin55.fa_assembly.RAST.CDS.1295 and bin55.fa_assembly.RAST.CDS.1295_mRNA and bin55.fa_assembly.RAST.CDS.304) or (bin55.fa_assembly.RAST.CDS.303_mRNA and bin55.fa_assembly.RAST.CDS.303 and bin55.fa_assembly.RAST.CDS.1296 and bin55.fa_assembly.RAST.CDS.847_mRNA and bin55.fa_assembly.RAST.CDS.1296_mRNA and bin55.fa_assembly.RAST.CDS.847). Rhea 10511; KEGG R01641; MetaNetX MNXR107105.
- ribose-5-phosphate <=> D-Ribulose5-phosphate in the cytosol. D-ribose-5-phosphate aldose-ketose-isomerase (EC 5.3.1.6), encoded by bin55.fa_assembly.RAST.CDS.822 and bin55.fa_assembly.RAST.CDS.822_mRNA. Rhea 14660; KEGG R01056; MetaNetX MNXR106809.
- D-Ribulose5-phosphate <=> D-Xylulose5-phosphate in the cytosol. D-Ribulose-5-phosphate 3-epimerase (EC 5.1.3.1), encoded by bin55.fa_assembly.RAST.CDS.594_mRNA and bin55.fa_assembly.RAST.CDS.594. Rhea 13680; KEGG R01529; MetaNetX MNXR104083.
- ATP + ribose-5-phosphate <=> AMP + H+ + PRPP in the cytosol. ATP:D-ribose-5-phosphate diphosphotransferase (EC 2.7.6.1), encoded by bin55.fa_assembly.RAST.CDS.283_mRNA and bin55.fa_assembly.RAST.CDS.283. Rhea 15612; KEGG R01049; MetaNetX MNXR106802.